UTI89 (PaulineGHG/aucomana): palmitoleate biosynthesis I (from (5Z)-dodec-5-enoate)
Organism: an organism or community that the file does not name
8 reactions and 6 genes.

1. RXN-10654
   a (5Z)-dodec-5-enoyl-[acp] + a malonyl-[acp] + H+ → a (7Z)-3-oxotetradec-7-enoyl-[acp] + a soluble [acyl-carrier protein] + CO2  (cytosol)
   Genes: (UTI89_C1216) or (UTI89_C2608) or (UTI89_C1221)

2. RXN-10655
   a (7Z)-3-oxotetradec-7-enoyl-[acp] + NADPH + H+ → a (3R,7Z)-3-hydroxytetradec-7-enoyl-[acp] + NADP+  (cytosol)
   Genes: UTI89_C1218

3. RXN-10656
   a (3R,7Z)-3-hydroxytetradec-7-enoyl-[acp] → a (2E,7Z)-tetradeca-2,7-dienoyl-[acp] + H2O  (cytosol)
   Genes: UTI89_C1019

4. RXN-10657
   a (2E,7Z)-tetradeca-2,7-dienoyl-[acp] + NADH + H+ → a (7Z)-tetradec-7-enoyl-[acp] + NAD+  (cytosol)
   Genes: UTI89_C1561

5. RXN-10658
   a (7Z)-tetradec-7-enoyl-[acp] + a malonyl-[acp] + H+ → a (9Z)-3-oxohexadec-9-enoyl-[acp] + a soluble [acyl-carrier protein] + CO2  (cytosol)
   Genes: (UTI89_C1216) or (UTI89_C2608) or (UTI89_C1221)

6. RXN-10659
   a (9Z)-3-oxohexadec-9-enoyl-[acp] + NADPH + H+ → a (3R,9Z)-3-hydroxyhexadec-9-enoyl-[acp] + NADP+  (cytosol)
   Genes: UTI89_C1218

7. RXN-10660
   a (3R,9Z)-3-hydroxyhexadec-9-enoyl-[acp] → a (2E,9Z)-hexadeca-2,9-dienoyl-[acp] + H2O  (cytosol)
   Genes: UTI89_C1019

8. RXN-10661
   a (2E,9Z)-hexadeca-2,9-dienoyl-[acp] + NADH + H+ → a palmitoleoyl-[acp] + NAD+  (cytosol)
   Genes: UTI89_C1561